Glycolysis / Gluconeogenesis in an organism or community that the file does not name
Subsystem of C_ramosum (cdanielmachado/carveme_paper), a genome-scale metabolic model of an organism or community that the file does not name. It holds 15 reactions and 30 genes.
The model file names no subsystems; reactions are grouped by the subsystem or pathway that their identifiers have in BiGG, VMH, KEGG or MetaCyc, so a group may be only a fragment of its pathway.

1. Enolase (ENO), EC 4.2.1.11
   D-Glycerate 2-phosphate ⇌ H2O + Phosphoenolpyruvate  (cytosol)
   Genes: EDS17583_1 or EDS18362_1

2. Pyruvate kinase (PYK), EC 2.7.1.40
   ADP + H+ + Phosphoenolpyruvate → ATP + Pyruvate  (cytosol)
   Genes: EDS19962_1 or EDS19999_1

3. L-lactate dehydrogenase (LDH_L), EC 1.1.1.27
   L-Lactate + NAD+ ⇌ H+ + NADH + Pyruvate  (cytosol)
   Genes: EDS19657_1

4. Phosphoglycerate mutase (PGM), EC 5.4.2.12
   D-Glycerate 2-phosphate ⇌ 3-Phospho-D-glycerate  (cytosol)
   Genes: EDS17070_1 or EDS17341_1 or EDS17747_1 or EDS17945_1 or EDS19321_1 or EDS19594_1 or EDS20093_1

5. Phosphoglycerate kinase (PGK), EC 2.7.2.3
   3-Phospho-D-glycerate + ATP ⇌ 3-Phospho-D-glyceroyl phosphate + ADP  (cytosol)
   Genes: EDS17223_1

6. Glyceraldehyde-3-phosphate dehydrogenase (GAPD), EC 1.2.1.59
   Glyceraldehyde 3-phosphate + NAD+ + Phosphate ⇌ 3-Phospho-D-glyceroyl phosphate + H+ + NADH  (cytosol)
   Genes: EDS18097_1

7. Fructose-bisphosphate aldolase (FBA), EC 4.1.2.13
   D-Fructose 1,6-bisphosphate ⇌ Dihydroxyacetone phosphate + Glyceraldehyde 3-phosphate  (cytosol)
   Genes: EDS19448_1 or EDS20108_1

8. Triose-phosphate isomerase (TPI), EC 5.3.1.1
   Dihydroxyacetone phosphate ⇌ Glyceraldehyde 3-phosphate  (cytosol)
   Genes: EDS17224_1

9. Glucose-6-phosphate phosphatase (G6PP), EC 3.1.3.9
   D-Glucose 6-phosphate + H2O → D-Glucose + Phosphate  (cytosol)
   Genes: EDS18382_1

10. Hexokinase (D-glucose:ATP) (HEX1), EC 2.7.1.2
   ATP + D-Glucose → ADP + D-Glucose 6-phosphate + H+  (cytosol)
   Genes: EDS17531_1 or EDS19969_1

11. Glucose-6-phosphate isomerase (PGI), EC 5.3.1.9
   D-Glucose 6-phosphate ⇌ D-Fructose 6-phosphate  (cytosol)
   Genes: EDS17490_1

12. Phosphofructokinase (PFK), EC 2.7.1.11
   ATP + D-Fructose 6-phosphate → ADP + D-Fructose 1,6-bisphosphate + H+  (cytosol)
   Genes: EDS17556_1 or EDS20000_1 or EDS20089_1

13. Glycogen phosphorylase (GLCP)
   Glycogen + Phosphate → D-Glucose 1-phosphate  (cytosol)
   Genes: EDS19098_1

14. Glucose-1-phosphate adenylyltransferase (GLGC), EC 2.7.7.27
   ATP + D-Glucose 1-phosphate + H+ → ADPglucose + Diphosphate  (cytosol)
   Genes: EDS17465_1 or EDS18593_1 or EDS18594_1

15. Glycogen synthase (ADPGlc) (GLCS1), EC 2.4.1.21
   ADPglucose → ADP + Glycogen + H+  (cytosol)
   Genes: EDS18595_1 or EDS18879_1